De Novo Triacylglycerol Biosynthesis TG(16:1(9Z)/20:4(5Z,8Z,11Z,14Z)/22:4(7Z,10Z,13Z,16Z)) (SMP0089738, PW090758)

Organism: Rattus norvegicus
Category: Metabolic
Propagated by homology from PW022361

Summary
A triglyceride (TG, triacylglycerol, TAG, or triacylglyceride) is an ester derived from glycerol and three fatty acids. Triglycerides are the main constituents of body fat in humans and other animals, as well as vegetable fat. They are also present in the blood to enable the bidirectional transference of adipose fat and blood glucose from the liver, and are a major component of human skin oils (Wikipedia). De novo biosynthesis of triglycerides is also known as the phosphatidic acid pathway, and it is mainly associated with the liver and adipose tissue. All membrane-localized enzymes are coloured dark green in the image. First, dihydroxyacetone phosphate (or glycerone phosphate) from glycolysis is used by the cytosolic enzyme glycerol-3-phosphate dehydrogenase [NAD(+)] to synthesize sn-glycerol 3-phosphate. Second, the mitochondrial outer membrane enzyme glycerol-3-phosphate acyltransferase esterifies an acyl-group to the sn-1 position of sn-glycerol 3-phosphate to form 1-acyl-sn-glycerol 3-phosphate (lysophosphatidic acid or LPA). The next three steps are localized to the endoplasmic reticulum membrane. The enzyme 1-acyl-sn-glycerol-3-phosphate acyltransferase converts LPA into phosphatidic acid (1,2-diacyl-sn-glycerol 3-phosphate) by esterifying an acyl-group to the sn-2 position of the glycerol backbone. Next, magnesium-dependent phosphatidate phosphatase catalyzes the conversion of phosphatidic acid into diacylglycerol. Last, the enzyme diacylglycerol O-acyltransferase synthesizes triacylglycerol from diacylglycerol and a fatty acyl-CoA.

Reactions and transport
1. NADH + Dihydroxyacetone phosphate + Hydrogen Ion => NAD + Glycerol 3-phosphate; catalysed by Glycerol-3-phosphate dehydrogenase [NAD(+)], cytoplasmic (Gpd1l)
2. Palmitoleyl-CoA + Glycerol 3-phosphate => Coenzyme A + LPA(16:1(9Z)/0:0); catalysed by Glycerol-3-phosphate acyltransferase 2, mitochondrial (Gpat2)
3. Transport: LPA(16:1(9Z)/0:0) [Mitochondrial Outer Membrane] => LPA(16:1(9Z)/0:0) [Endoplasmic Reticulum Membrane]
4. LPA(16:1(9Z)/0:0) + Arachidonyl-CoA => Coenzyme A + PA(16:1(9Z)/20:4(5Z,8Z,11Z,14Z)); catalysed by 1-acylglycerol-3-phosphate O-acyltransferase 1
5. Water + PA(16:1(9Z)/20:4(5Z,8Z,11Z,14Z)) => DG(16:1(9Z)/20:4(5Z,8Z,11Z,14Z)/0:0) + Phosphate; catalysed by Lipin 2
6. DG(16:1(9Z)/20:4(5Z,8Z,11Z,14Z)/0:0) + Adrenoyl-CoA => Coenzyme A + TG(16:1(9Z)/20:4(5Z,8Z,11Z,14Z)/22:4(7Z,10Z,13Z,16Z)); catalysed by Diacylglycerol O-acyltransferase (Dgat1)

Linked pathways
Glycolysis via Dihydroxyacetone phosphate

Proteins
Glycerol-3-phosphate dehydrogenase [NAD(+)] (Gpd1l, D3ZAP9); Glycerol-3-phosphate acyltransferase 2, mitochondrial (Gpat2, D3ZI76); 1-acylglycerol-3-phosphate O-acyltransferase 1; Lipin 2; Diacylglycerol O-acyltransferase 1 (Dgat1, Q9ERM3)

Metabolites
Adrenoyl-CoA; Arachidonyl-CoA; Coenzyme A; DG(16:1(9Z)/20:4(5Z,8Z,11Z,14Z)/0:0); Dihydroxyacetone phosphate; Glycerol 3-phosphate; Hydrogen Ion; LPA(16:1(9Z)/0:0); NAD; NADH; PA(16:1(9Z)/20:4(5Z,8Z,11Z,14Z)); Palmitoleyl-CoA; Phosphate; TG(16:1(9Z)/20:4(5Z,8Z,11Z,14Z)/22:4(7Z,10Z,13Z,16Z)); Water